Heme synthesis in Escherichia fergusonii ECD227
Subsystem of AGORA2 Escherichia fergusonii ECD227, a genome-scale metabolic model of Escherichia fergusonii ECD227, version 2.01. It holds 9 reactions and 8 genes.

1. Ferrochelatase, Cytosol (FCLTc)
   Fe2+ + Protoporphyrin → 2 H+ + Protoheme  (cytosol)
   Genes: ECD227_RS18390

2. Heme O synthase (HEMEOS), EC 2.5.1.-
   Farnesyl diphosphate + H2O + Protoheme → Heme O + Diphosphate  (cytosol)
   Genes: ECD227_RS09135

3. glutamate-1-semialdehyde aminotransferase (G1SAT), EC 5.4.3.8
   L-Glutamate 1-semialdehyde ⇌ 5-Amino-4-oxopentanoate  (cytosol)
   Genes: ECD227_RS19780

4. Porphobilinogen Synthase (PPBNGS), EC 4.2.1.24
   2 5-Amino-4-oxopentanoate → 2 H2O + H+ + Porphobilinogen  (cytosol)
   Genes: ECD227_RS08845

5. Hydroxymethylbilane Synthase (HMBS), EC 2.5.1.61, 4.3.1.8
   H2O + 4 Porphobilinogen → Hydroxymethylbilane + 4 Ammonium  (cytosol)
   Genes: ECD227_RS04525

6. Uroporphyrinogen-Iii Synthase (UPP3S), EC 4.2.1.75
   Hydroxymethylbilane → H2O + Uroporphyrinogen III  (cytosol)
   Genes: ECD227_RS04520

7. Uroporphyrinogen Decarboxylase (Uroporphyrinogen Iii) (UPPDC1), EC 4.1.1.37
   4 H+ + Uroporphyrinogen III → 4 CO2 + Coproporphyrinogen III  (cytosol)
   Genes: ECD227_RS04305

8. Coproporphyrinogen Oxidase (O2 Required) (CPPPGO), EC 1.3.3.3
   Coproporphyrinogen III + 2 H+ + O2 → 2 CO2 + 2 H2O + Protoporphyrinogen IX  (cytosol)
   Genes: ECD227_RS17715

9. uroporphyrinogen decarboxylase (uroporphyrinogen I) (UPPDC2b), EC 4.1.1.37
   UroporphyrinogenI + 4 H+ → 4 CO2 + Coproporphyrinogen I  (cytosol)
   Genes: ECD227_RS04305

Genes: ECD227_RS17715, ECD227_RS18390, ECD227_RS19780, ECD227_RS09135, ECD227_RS04525, ECD227_RS08845, ECD227_RS04520, ECD227_RS04305